One subsystem of AGORA2 Escherichia coli P0298942 7, a genome-scale metabolic model of Escherichia coli P0298942 7, version 2.01: 13 reactions and 15 genes.

- N-acetylneuraminate → N-acetyl-D-mannosamine + Pyruvate in the cytosol. N-Acetylneuraminate lyase (EC 4.1.3.3), encoded by ECP02989427_RS17580.
- N-acetyl-D-mannosamine + ATP → N-acetyl-D-mannosamine 6-phosphate(2-) + ADP + H+ in the cytosol. N-Acetyl-D-Mannosamine Kinase (EC 2.7.1.60), encoded by ECP02989427_RS17565.
- N-acetyl-D-mannosamine 6-phosphate(2-) ⇌ N-acetyl-D-glucosamine 6-phosphate(2-) in the cytosol. N-acetylmannosamine 6-phosphate epimerase (EC 5.1.3.9), encoded by ECP02989427_RS17570.
- N-acetyl-D-glucosamine 6-phosphate(2-) + H2O → Acetate + D-Glucosamine 6-phosphate in the cytosol. N-Acetylglucosamine-6-Phosphate Deacetylase (EC 3.5.1.25), encoded by ECP02989427_RS03600.
- D-Glucosamine 6-phosphate + H2O → D-Fructose 6-phosphate + Ammonium in the cytosol. Glucosamine-6-Phosphate Deaminase (EC 3.5.99.6), encoded by ECP02989427_RS03605.
- D-Fructose 6-phosphate + L-glutamine → D-Glucosamine 6-phosphate + L-glutamate in the cytosol. Glutamine-Fructose-6-Phosphate Transaminase (EC 2.6.1.16), encoded by 1116144.3.3977.peg.
- H2O + UDP-N-acetyl-alpha-D-glucosamine(2-) ⇌ N-acetyl-D-mannosamine + H+ + UDP in the cytosol. UDP-N-acetyl-D-glucosamine 2-epimerase (Hydrolysis) (EC 3.2.1.183, 5.1.3.14, 5.1.3.7), encoded by ECP02989427_RS11035 or ECP02989427_RS25010 or ECP02989427_RS20320.
- N-Acetyl-D-glucosamine 1-phosphate + H+ + UTP → Diphosphate + UDP-N-acetyl-alpha-D-glucosamine(2-) in the cytosol. UDP-N-Acetylglucosamine Diphosphorylase (EC 2.7.7.23), encoded by 1116144.3.3978_5_4.peg.
- UDP-N-acetyl-alpha-D-glucosamine(2-) ⇌ UDP-N-acetyl-D-mannosamine in the cytosol. UDP-N-acetylglucosamine 2-epimerase (EC 5.1.3.14), encoded by ECP02989427_RS25010 or ECP02989427_RS20320 or ECP02989427_RS11035.
- H2O + 2 NAD+ + UDP-N-acetyl-D-mannosamine → 3 H+ + 2 NADH + UDP-N-acetyl-D-mannosaminouronate in the cytosol. UDP-N-acetyl-D-mannosamine oxidoreductase (EC 1.1.1.336), encoded by ECP02989427_RS25005 or ECP02989427_RS20325.
- UDP-N-acetyl-alpha-D-glucosamine(2-) ⇌ UDP-N-acetyl-D-galactosamine(2-) in the cytosol. UDP-N-Acetylglucosamine 4-Epimerase (EC 5.1.3.7), encoded by ECP02989427_RS04060 or ECP02989427_RS04060.
- (R)-3-Hydroxytetradecanoyl-[acyl-carrier protein] + UDP-N-acetyl-alpha-D-glucosamine(2-) ⇌ acyl carrier protein + UDP-3-O-(3-hydroxytetradecanoyl)-N-acetylglucosamine in the cytosol. UDP-N-acetylglucosamine acyltransferase (EC 2.3.1.129), encoded by ECP02989427_RS00855.
- Phosphoenolpyruvate + UDP-N-acetyl-alpha-D-glucosamine(2-) ⇌ phosphate + UDP-N-acetyl-3-O-(1-carboxyvinyl)-D-glucosamine in the cytosol. UDP-N-acetylglucosamine 1-carboxyvinyltransferase (EC 2.5.1.7), encoded by ECP02989427_RS17425.

Subsystem: Aminosugar metabolism